Glycolysis / Gluconeogenesis in Leptospira interrogans serovar Lai str. 56601
Subsystem of 189518.3 (emmamglass/PATHGENN), a genome-scale metabolic model of Leptospira interrogans serovar Lai str. 56601. It holds 26 reactions and 43 genes.
The model file names no subsystems; reactions are grouped by the subsystem or pathway that their identifiers have in BiGG, VMH, KEGG or MetaCyc, so a group may be only a fragment of its pathway.
The model names genes by KEGG entries, such as lil:LA_2361. These are probably homologs, not this organism's own genes.

- Ethanol + NAD ⇌ Acetaldehyde + NADH + H+ in the cytosol. ALCOHOL-DEHYDROG-RXN (EC 1.1.1.1, 1.1.1.71), encoded by lil:LA_2361 or ipo:Ilyop_0062 or tpe:Tpen_1516 or bxe:Bxe_C1266 or lil:LA_0325 or lil:LA_2629 or lil:LA_3354.
- H2O + NAD + Acetaldehyde ⇌ NADH + Acetate + 2 H+ in the cytosol. Aldehyde Dehydrogenase, Putative (Aldh) (EC 1.2.1.3, 1.2.1.5), encoded by sld:T261_0279 or lil:LA_0869.
- ATP + CoA + Acetate → PPi + AMP + Acetyl-CoA + H+ in the cytosol. Acetyl-Coa Synthetase (EC 6.2.1.1), encoded by lil:LA_4254.
- Acetyl-CoA + Dihydrolipoamide ⇌ S-Acetyldihydrolipoamide + CoA in the cytosol. DIHYDLIPACETRANS-RXN (EC 2.3.1.12), encoded by sen:SACE_4756 or lil:LA_2008.
- Lipoamide + 2-Hydroxyethyl-ThPP ⇌ TPP + S-Acetyldihydrolipoamide in the cytosol. 2-(alpha-Hydroxyethyl)thiamine diphosphate:lipoamide (EC 1.2.4.1), encoded by lil:LA_2009 or lil:LA_2010.
- Pyruvate + TPP + H+ → CO2 + 2-Hydroxyethyl-ThPP in the cytosol. pyruvate dehydrogenase E1 component alpha subunit (EC 1.2.4.1, 2.2.1.6, 4.1.1.1), encoded by lie:LIF_A0708 or lil:LA_2569 or rub:GBA63_11955 or lil:LA_2570 or lil:LA_2009 or lil:LA_2010 or lic:LIC_12764.
- ATP + Oxaloacetate ⇌ ADP + CO2 + Phosphoenolpyruvate in the cytosol. ATP:oxaloacetate carboxy-lyase (transphosphorylating) (EC 4.1.1.49), encoded by lil:LA_0251.
- Oxaloacetate + GTP ⇌ CO2 + GDP + Phosphoenolpyruvate in the cytosol. Gtp:Oxaloacetate Carboxy-Lyase (Adding Gtp;Phosphoenolpyruvate-Forming) (EC 4.1.1.32), encoded by tbz:BK011_03200.
- 2-Phospho-D-glycerate ⇌ H2O + Phosphoenolpyruvate in the cytosol. 14-3-2-protein (EC 4.2.1.11), encoded by lil:LA_1951.
- ADP + Phosphoenolpyruvate + H+ ⇌ ATP + Pyruvate in the cytosol. ATP:pyruvate 2-O-phosphotransferase (EC 2.7.1.40), encoded by lil:LB_353 or lil:LA_2924.
- NAD + Dihydrolipoamide-E ⇌ NADH + H+ + Enzyme N6-(lipoyl)lysine in the cytosol. Enzyme N6-(Dihydrolipoyl)Lysine:Nad+ Oxidoreductase; Dihydrolipoyl Dehydrogenase (EC 1.8.1.4), encoded by lil:LA_2886 or lil:LA_1223 or lil:LA_2115.
- ATP + 3-Phosphoglycerate ⇌ ADP + 1,3-Bisphospho-D-glycerate in the cytosol. 3-PGK (EC 2.7.2.3), encoded by dsd:GD606_04755 or lil:LA_1703.
- NAD + Phosphate + Glyceraldehyde3-phosphate ⇌ 1,3-Bisphospho-D-glycerate + NADH + H+ in the cytosol. 3-phosphoglyceraldehyde dehydrogenase (EC 1.2.1.12, 1.2.1.59), encoded by lil:LA_1704.
- 3-Phosphoglycerate ⇌ 2-Phospho-D-glycerate in the cytosol. 2-Phospho-D-glycerate 2,3-phosphomutase (EC 5.4.2.1, 5.4.2.11, 5.4.2.12), encoded by lie:LIF_B121 or aft:BBF96_06095 or lil:LA_0439 or ndv:NDEV_0242.
- Oxaloacetate + ITP → CO2 + Phosphoenolpyruvate + IDP in the cytosol. Itp:Oxaloacetate Carboxy-Lyase (Adding Itp; Phosphoenolpyruvate-Forming) (EC 4.1.1.32), encoded by tbz:BK011_03200.
- Glucose-1-phosphate ⇌ D-glucose-6-phosphate in the cytosol. Phosphoglucomutase (EC 5.4.2.2, 5.4.2.5), encoded by salx:SALLE_v1c03860.
- D-glucose-6-phosphate ⇌ beta-D-Glucose 6-phosphate in the cytosol. Glucose-6-Phosphate Isomerase (EC 5.1.3.15, 5.3.1.9), encoded by lil:LA_3888 or bcw:Q7M_741.
- beta-D-Glucose 6-phosphate ⇌ D-fructose-6-phosphate in the cytosol. Glucose-6-Phosphate Isomerase (EC 5.3.1.9), encoded by lil:LA_3888 or bcw:Q7M_741.
- ATP + beta-D-Glucose ⇌ ADP + H+ + beta-D-Glucose 6-phosphate in the cytosol. Glucokinase (EC 2.7.1.1, 2.7.1.2), encoded by lil:LA_1437.
- ATP + ALPHA-D-GLUCOSE ⇌ ADP + H+ + 6-O-phosphonato-alpha-D-glucopyranose in the cytosol. ATP:alpha-D-glucose 6-phosphotransferase (EC 2.7.1.1, 2.7.1.2), encoded by lil:LA_1437.
- 6-O-phosphonato-alpha-D-glucopyranose ⇌ 6-O-phosphonato-beta-D-fructofuranose in the cytosol. RXN-6182 (EC 5.3.1.9), encoded by lil:LA_3888 or bcw:Q7M_741.
- H2O + 1,6-di-O-phosphonato-beta-D-fructofuranose ⇌ Phosphate + 6-O-phosphonato-beta-D-fructofuranose in the cytosol. D-fructose 1,6-diphosphatase (EC 3.1.3.11), encoded by lil:LA_2226.
- ATP + 6-O-phosphonato-beta-D-fructofuranose ⇌ ADP + H+ + 1,6-di-O-phosphonato-beta-D-fructofuranose in the cytosol. 6-phosphofructokinase (EC 2.7.1.11), encoded by lil:LB_111.
- 1,6-di-O-phosphonato-beta-D-fructofuranose ⇌ Glycerone-phosphate + Glyceraldehyde3-phosphate in the cytosol. 1,6-Diphosphofructose aldolase (EC 4.1.2.13), encoded by lil:LA_1532.
- Glyceraldehyde3-phosphate ⇌ Glycerone-phosphate in the cytosol. Triosephosphate Isomerase (EC 5.3.1.1), encoded by lil:LA_1696.
- D-Glucose ⇌ beta-D-Glucose in the cytosol. Aldose 1-epimerase (EC 5.1.3.3), encoded by lis:LIL_11918.